One subsystem of AGORA2 Capnocytophaga ochracea DSM 7271, a genome-scale metabolic model of Capnocytophaga ochracea DSM 7271, version 2.01: 7 reactions and 6 genes.

reaction | equation | compartment | EC | gene rule | PMID
Ferrochelatase, Cytosol | Fe2+ + Protoporphyrin -> 2 H+ + Protoheme | cytosol | - | g.1959.peg.112 | -
glutamate-1-semialdehyde aminotransferase | L-Glutamate 1-semialdehyde <-> 5-Amino-4-oxopentanoate | cytosol | 5.4.3.8 | g.1959.peg.2007 | -
Porphobilinogen Synthase | 2 5-Amino-4-oxopentanoate -> 2 H2O + H+ + Porphobilinogen | cytosol | 4.2.1.24 | g.1959.peg.460 | -
Hydroxymethylbilane Synthase | H2O + 4 Porphobilinogen -> Hydroxymethylbilane + 4 Ammonium | cytosol | 2.5.1.61, 4.3.1.8 | g.1959.peg.456 | -
Uroporphyrinogen-Iii Synthase | Hydroxymethylbilane -> H2O + Uroporphyrinogen III | cytosol | 4.2.1.75 | g.1959.peg.1106 | -
Uroporphyrinogen Decarboxylase (Uroporphyrinogen Iii) | 4 H+ + Uroporphyrinogen III -> 4 CO2 + Coproporphyrinogen III | cytosol | 4.1.1.37 | g.1959.peg.2132 | -
uroporphyrinogen decarboxylase (uroporphyrinogen I) | UroporphyrinogenI + 4 H+ -> 4 CO2 + Coproporphyrinogen I | cytosol | 4.1.1.37 | g.1959.peg.2132 | -

Subsystem: Heme synthesis